S61_minglc_871_04-11-2021 (andreas-wagner-uzh/community-assembly-2022): Methane metabolism
Organism: an organism or community that the file does not name
4 reactions.
The model file names no subsystems; reactions are grouped by the subsystem or pathway that their identifiers have in BiGG, VMH, KEGG or MetaCyc, so a group may be only a fragment of its pathway.

1. 5,10-Methylenetetrahydromethanopterin:coenzyme-F420 oxidoreductase
   H+ + Coenzyme F420 + 5,10-Methylenetetrahydromethanopterin ⇌ Reduced coenzyme F420 + 5,10-Methenyltetrahydromethanopterin  (cytosol)

2. Hydrogen:(acceptor) oxidoreductase
   H2 + Coenzyme F420 ⇌ Reduced coenzyme F420  (cytosol)

3. Methanol:oxygen oxidereductase
   O2 + meoh → H2O2 + Formaldehyde  (cytosol)

4. Formate:NADP+ oxidoreductase
   NADPH + CO2 + H+ → NADP + for  (cytosol)